CoA synthesis in Acinetobacter baumannii NIPH 1669
Subsystem of AGORA2 Acinetobacter baumannii NIPH 1669, a genome-scale metabolic model of Acinetobacter baumannii NIPH 1669, version 2.01. It holds 11 reactions and 8 genes.

1. acyl-carrier protein synthase (ACPS1), EC 2.7.8.7
   apoprotein + CoA => acyl carrier protein + H+ + adenosine 3,5-bismonophosphate(4-)  (cytosol)
   MetaNetX MNXR81542

2. 3-methyl-2-oxobutanoate hydroxymethyltransferase (MOHMT), EC 2.1.2.11
   3-methyl-2-oxobutanoate + H2O + 5,10-Methylenetetrahydrofolate => 2-Dehydropantoate + 5,6,7,8-Tetrahydrofolate  (cytosol)
   Genes: 1217643.3.3015.peg
   MetaNetX MNXR3626

3. 2 dehydropantoate 2 reductase (DPRr), EC 1.1.1.169
   2-Dehydropantoate + H+ + NADPH <=> NADP+ + (R)-Pantoate  (cytosol)
   Genes: F983_RS19430
   MetaNetX MNXR1788

4. pantothenate synthase (PANTS), EC 6.3.2.1
   beta-alanine + ATP + (R)-Pantoate => AMP + H+ + (R)-Pantothenate + Diphosphate  (cytosol)
   Genes: 1217643.3.3014.peg
   MetaNetX MNXR4088

5. Pantothenate Kinase (PNTK), EC 2.7.1.33
   ATP + (R)-Pantothenate => D-4-Phosphopantothenate + ADP + H+  (cytosol)
   Genes: 1217643.3.2864_9.peg
   Rhea 16376; KEGG R03018; MetaNetX MNXR103050

6. Phosphopantothenate-Cysteine Ligase (PPNCL3), EC 6.3.2.-, 6.3.2.5
   D-4-Phosphopantothenate + ATP + L-cysteine => N-((R)-4-Phosphopantothenoyl)-L-cysteine + AMP + H+ + Diphosphate  (cytosol)
   Genes: F983_RS06685
   Rhea 25159; KEGG R04230; MetaNetX MNXR103120

7. Phosphopantothenoylcysteine Decarboxylase (PPCDC), EC 4.1.1.36
   N-((R)-4-Phosphopantothenoyl)-L-cysteine + H+ => CO2 + Pantetheine 4-phosphate  (cytosol)
   Genes: 1217643.3.510.peg
   Rhea 16796; KEGG R03269; MetaNetX MNXR103098

8. Phosphopantetheine Adenylyltransferase (Ec 2.7.7.3) (PTPAT)
   ATP + H+ + Pantetheine 4-phosphate => Dephospho-CoA + Diphosphate  (cytosol)
   Genes: 1217643.3.2818_15.peg
   MetaNetX MNXR4514

9. Dephospho Coenzyme A Kinase (DPCOAK), EC 2.7.1.24
   ATP + Dephospho-CoA => ADP + CoA + H+  (cytosol)
   Genes: 1217643.3.3288_12.peg
   Rhea 18248; KEGG R00130; MetaNetX MNXR97762

10. ATP:Pantothenate 4-Phosphotransferase (r0578), EC 2.7.1.33
   ATP + pantetheine <=> ADP + H+ + Pantetheine 4-phosphate  (cytosol)
   Genes: 1217643.3.2864_9.peg
   MetaNetX MNXR5843

11. (R)-4-Phosphopantothenate:L-Cysteine Ligase Ec:6.3.2.5 (r0671)
   D-4-Phosphopantothenate + CTP + L-cysteine => N-((R)-4-Phosphopantothenoyl)-L-cysteine + CMP + H+ + Diphosphate  (cytosol)
   Genes: 1217643.3.510.peg
   MetaNetX MNXR4400

Genes: 1217643.3.3288_12.peg, F983_RS19430, 1217643.3.3015.peg, 1217643.3.3014.peg, 1217643.3.2864_9.peg, 1217643.3.510.peg, F983_RS06685, 1217643.3.2818_15.peg